1010840.4 (emmamglass/PATHGENN): Glutathione metabolism
Organism: Streptococcus pyogenes MGAS1882
4 reactions and 4 genes.
The model file names no subsystems; reactions are grouped by the subsystem or pathway that their identifiers have in BiGG, VMH, KEGG or MetaCyc, so a group may be only a fragment of its pathway.
Gene identifiers with a prefix, such as sph:MGAS10270_Spy1063, appear to be sequence matches in KEGG and can belong to other species.

reaction | equation | compartment | EC | gene rule | PMID
Cytosol Aminopeptidase | R-S-Cysteinylglycine + H2O <-> R-S-Alanine + Glycine | cytosol | 3.4.11.1, 3.4.11.2, 3.4.11.23 | sph:MGAS10270_Spy1063 | -
L-cysteinylglycine dipeptidase | Cys-Gly + H2O <-> Glycine + L-Cysteine | cytosol | 3.4.11.1, 3.4.11.2, 3.4.11.23 | sph:MGAS10270_Spy1063 | -
Glutathione Reductase (Nadph) | Oxidized glutathione + NADPH + H+ <-> NADP + 2 GSH | cytosol | 1.6.4.2, 1.8.1.7 | stg:MGAS15252_0655 | -
GLUTATHIONE PEROXIDASE 6 | H2O2 + 2 GSH -> 2 H2O + Oxidized glutathione | cytosol | 1.11.1.9 | hyz:AXW84_14840 or stg:MGAS15252_0529 | -